Borkfalkia_sp904373255_corn_gapFilled_adapted (ParkinsonLab/Chicken_microbiome): dTDP-L-rhamnose biosynthesis
Organism: an organism or community that the file does not name
5 reactions and 1 gene.

- Glucose-1-phosphate <-> D-glucose-6-phosphate in the cytosol. alpha-D-Glucose 1-phosphate 1,6-phosphomutase (EC 5.4.2.2, 2.7.5.1), encoded by k141_95_4513_5859.
- Ribose 1-phosphate <-> ribose-5-phosphate in the cytosol. D-Ribose 1,5-phosphomutase (EC 5.4.2.2, 2.7.5.1), encoded by k141_95_4513_5859.
- alpha-D-Hexose 1-phosphate <-> alpha-D-Hexose 6-phosphate in the cytosol. alpha-D-Hexose 1-phosphate 1,6-phosphomutase (EC 5.4.2.2, 2.7.5.1), encoded by k141_95_4513_5859.
- Glucose-1-phosphate <-> beta-D-Glucose 6-phosphate in the cytosol. alpha-D-glucose 1,6-phosphomutase (EC 5.4.2.2, 2.7.5.1), encoded by k141_95_4513_5859.
- Ribose 1-phosphate <-> alpha-D-Ribose 5-phosphate in the cytosol. D-Ribose 1,5-phosphomutase (EC 5.4.2.2, 2.7.5.1), encoded by k141_95_4513_5859.